Alkaloid biosynthesis II in Homo sapiens
Subsystem of Generic genome-scale metabolic model of Homo sapiens (vttresearch/Comp2GPR), a genome-scale metabolic model of Homo sapiens. It holds 3 reactions and 3 genes.
The model file names no subsystems; reactions are grouped by the subsystem or pathway that their identifiers have in BiGG, VMH, KEGG or MetaCyc, so a group may be only a fragment of its pathway.

- ecgonine ⇌ Pseudoecgonine in the endoplasmic reticulum. Ecgonine Isomerase, Endoplasmatic Reticulum, no gene assigned. PMID 8572717.
- ATP + CoA + H+ + Pseudoecgonine → AMP + PPi + pseudoecgonyl-CoA in the endoplasmic reticulum. pseudoecgonine-CoA transferase, endoplasmatic reticulum, no gene assigned. PMID 8572717.
- N-methylputrescine + O2 → 1-methylpyrrolinium + H+ + H2O2 + NH3 in the cytosol. primary-amine oxidase (N-methylputrescine) (EC 1.4.3.21, 1.4.3.22), encoded by AOC1 or AOC3 or AOC2.